Cardiolipin Biosynthesis CL(13:0/16:0/a-17:0/a-17:0) (SMP0195116)

Organism: Homo sapiens
Category: Metabolite Pathway / Metabolic

Reactions among these elements
1. Dihydroxyacetone phosphate + NADH => Glycerol 3-phosphate + NAD; catalyst: Glycerol-3-phosphate dehydrogenase [NAD(+)], cytoplasmic (GPD1)

Proteins
Glycerol-3-phosphate dehydrogenase [NAD(+)], cytoplasmic (GPD1, P21695); 1-Acyl-sn-glycerol-3-phosphate acyltransferase epsilon (AGPAT5, Q9NUQ2); Phosphatidate cytidylyltransferase 2 (CDS2, O95674); CDP-diacylglycerol--glycerol-3-phosphate 3-phosphatidyltransferase, mitochondrial (PGS1, Q32NB8); Phosphatidylglycerophosphatase and protein-tyrosine phosphatase 1 (PTPMT1, Q8WUK0); Cardiolipin synthase (CRLS1, Q9UJA2); Glycerol-3-phosphate acyltransferase

Genes in the diagram
GPAM

Metabolites
CDP-DG(a-17:0/a-17:0); Coenzyme A; Cytidine monophosphate; Cytidine triphosphate; Dihydroxyacetone phosphate; Glycerol 3-phosphate; Hydrogen Ion; NAD; NADH; PG(16:0/16:0); Phosphate; Pyrophosphate; Tridecanoyl-CoA; Water

Description
Cardiolipin (CL) is an important component of the inner mitochondrial membrane where it constitutes about 20% of the total lipid composition. It is essential for the optimal function of numerous enzymes that are involved in mitochondrial energy metabolism (Wikipedia). Cardiolipin biosynthesis occurs mainly in the mitochondria, but there also exists an alternative synthesis route for CDP-diacylglycerol that takes place in the endoplasmic reticulum. This second route may supplement this pathway. All membrane-localized enzymes are coloured dark green in the image. First, dihydroxyacetone phosphate (or glycerone phosphate) from glycolysis is used by the cytosolic enzyme glycerol-3-phosphate dehydrogenase [NAD(+)] to synthesize sn-glycerol 3-phosphate. Second, the mitochondrial outer membrane enzyme glycerol-3-phosphate acyltransferase esterifies an acyl-group to the sn-1 position of sn-glycerol 3-phosphate to form 1-acyl-sn-glycerol 3-phosphate (lysophosphatidic acid or LPA). Third, the enzyme 1-acyl-sn-glycerol-3-phosphate acyltransferase converts LPA into phosphatidic acid (PA or 1,2-diacyl-sn-glycerol 3-phosphate) by esterifying an acyl-group to the sn-2 position of the glycerol backbone. PA is then transferred to the inner mitochondrial membrane to continue cardiolipin synthesis. Fourth, magnesium-dependent phosphatidate cytidylyltransferase catalyzes the conversion of PA into CDP-diacylglycerol. Fifth, CDP-diacylglycerol--glycerol-3-phosphate 3-phosphatidyltransferase synthesizes phosphatidylglycerophosphate (PGP). Sixth, phosphatidylglycerophosphatase and protein-tyrosine phosphatase dephosphorylates PGP to form phosphatidylglycerol (PG). Last, cardiolipin synthase catalyzes the synthesis of cardiolipin by transferring a phosphatidyl group from a second CDP-diacylglycerol to PG. It requires a divalent metal cation cofactor.

References
PMID 16678169, PMID 21173190, PMID 22409430, PMID 18238778, PMID 16460752, PMID 24549054, PMID 7772607, PMID 14702039, PMID 17974005